Biosynthesis of amino acids - Spiroplasma ixodetis
KEGG pathway sixo01230
Organism: Spiroplasma ixodetis (Prokaryotes > Bacteria > Mycoplasmatota > Spiroplasma)
Genes are placed on KEGG's reference pathway by orthology. The organism may not use every step.
Only part of this genome's gene assignments is listed here.
Class: Pathway map

Glycolysis, core module involving three-carbon compounds (module M00002, complete in this genome)
1) Glycerone phosphate <=> D-Glyceraldehyde 3-phosphate. D-Glyceraldehyde 3-phosphate <=> Glycerone phosphate (R01015, EC 5.3.1.1). Catalysed by triosephosphate isomerase (TIM): tpiA (SHM_06120).
2) D-Glyceraldehyde 3-phosphate <=> 3-Phospho-D-glyceroyl phosphate. D-Glyceraldehyde 3-phosphate + Orthophosphate + NAD+ <=> 3-Phospho-D-glyceroyl phosphate + NADH + H+ (R01061, EC 1.2.1.12). Catalysed by glyceraldehyde 3-phosphate dehydrogenase (phosphorylating): gapA (SHM_26730).
3) 3-Phospho-D-glyceroyl phosphate <=> 3-Phospho-D-glycerate. ATP + 3-Phospho-D-glycerate <=> ADP + 3-Phospho-D-glyceroyl phosphate (R01512, EC 2.7.2.3). Catalysed by phosphoglycerate kinase: pgk (SHM_26720).
4) 3-Phospho-D-glycerate <=> 2-Phospho-D-glycerate. 2-Phospho-D-glycerate <=> 3-Phospho-D-glycerate (R01518, EC 5.4.2.12). Catalysed by 2,3-bisphosphoglycerate-independent phosphoglycerate mutase: gpmI (SHM_06140).
5) 2-Phospho-D-glycerate <=> Phosphoenolpyruvate. 2-Phospho-D-glycerate <=> Phosphoenolpyruvate + H2O (R00658, EC 4.2.1.11). Catalysed by enolase 1/2/3: eno (SHM_06170).
6) Phosphoenolpyruvate => Pyruvate. ATP + Pyruvate <=> ADP + Phosphoenolpyruvate (R00200, EC 2.7.1.40). Catalysed by pyruvate kinase: pyk (SHM_06190).

Pentose phosphate pathway, non-oxidative phase, fructose-6P => ribose-5P (module M00007, partly present)
1) D-Fructose 6-phosphate + D-Glyceraldehyde 3-phosphate <=> D-Erythrose 4-phosphate + D-Xylulose 5-phosphate (R01067, EC 2.2.1.1). Catalysed by transketolase: tkt (SHM_21640).
2) D-Erythrose 4-phosphate + D-Fructose 6-phosphate <=> Sedoheptulose 7-phosphate + D-Glyceraldehyde 3-phosphate. Reaction R08575.
3) Sedoheptulose 7-phosphate + D-Glyceraldehyde 3-phosphate <=> D-Ribose 5-phosphate + D-Xylulose 5-phosphate (R01641, EC 2.2.1.1). Catalysed by transketolase: tkt.
4) D-Xylulose 5-phosphate <=> D-Ribulose 5-phosphate. D-Ribulose 5-phosphate <=> D-Xylulose 5-phosphate (R01529, EC 5.1.3.1). Catalysed by ribulose-phosphate 3-epimerase: SHM_11920.
5) D-Ribulose 5-phosphate <=> D-Ribose 5-phosphate. D-Ribose 5-phosphate <=> D-Ribulose 5-phosphate (R01056, EC 5.3.1.6). Catalysed by ribose 5-phosphate isomerase B: rpiB (SHM_05030).

Formaldehyde assimilation, ribulose monophosphate pathway (module M00345, partly present)
1) D-Ribulose 5-phosphate + Formaldehyde <=> D-arabino-Hex-3-ulose 6-phosphate. Reaction R05338.
2) D-arabino-Hex-3-ulose 6-phosphate <=> D-Fructose 6-phosphate. Reaction R05339.
3) D-Fructose 6-phosphate <=> D-Fructose 1,6-bisphosphate. ATP + D-Fructose 6-phosphate <=> ADP + D-Fructose 1,6-bisphosphate (R00756, EC 2.7.1.11). Catalysed by 6-phosphofructokinase 1: pfkA (SHM_06180).
4) D-Fructose 1,6-bisphosphate <=> D-Glyceraldehyde 3-phosphate. D-Fructose 1,6-bisphosphate <=> Glycerone phosphate + D-Glyceraldehyde 3-phosphate (R01068, EC 4.1.2.13). Catalysed by fructose-bisphosphate aldolase, class II: SHM_05010.

Further reactions
* L-Threonine => 2-Oxobutanoate. L-Threonine <=> 2-Oxobutanoate + Ammonia (R00996, EC 4.3.1.19). Catalysed by threonine dehydratase: ilvA (SHM_14590).
* L-Methionine => S-Adenosyl-L-methionine. Orthophosphate + Diphosphate + S-Adenosyl-L-methionine <=> ATP + L-Methionine + H2O (R00177, EC 2.5.1.6). Catalysed by S-adenosylmethionine synthetase: metK (SHM_12160).
* Carbamoyl phosphate + L-Ornithine => L-Citrulline. Carbamoyl phosphate + L-Ornithine <=> Orthophosphate + L-Citrulline (R01398, EC 2.1.3.3). Catalysed by ornithine carbamoyltransferase: arcB (SHM_26600).
* D-Ribose 5-phosphate => 5-Phospho-alpha-D-ribose 1-diphosphate. ATP + D-Ribose 5-phosphate <=> AMP + 5-Phospho-alpha-D-ribose 1-diphosphate (R01049, EC 2.7.6.1). Catalysed by ribose-phosphate pyrophosphokinase: SHM_01060.
* Glycine <=> L-Serine. 5,10-Methylenetetrahydrofolate + Glycine + H2O <=> Tetrahydrofolate + L-Serine (R00945, EC 2.1.2.1). Catalysed by glycine hydroxymethyltransferase: glyA (SHM_05040).
* L-Serine => Pyruvate. L-Serine <=> Pyruvate + Ammonia (R00220, EC 4.3.1.19). Catalysed by threonine dehydratase: ilvA.

Modules complete in this genome
* Glycolysis, core module involving three-carbon compounds (M00002)
* PRPP biosynthesis, ribose-5P => PRPP (M00005)
